A KEGG organism pathway
Organism: Pseudomonas tructae (Prokaryotes > Bacteria > other Gammaproteobacteria > Pseudomonas) (part 1 of 3)
The steps and any description are KEGG's general ones. This genome's genes are matched to them by orthology.

[Reaction sequence 1]
1) Pyruvate <=> (S)-2-Acetolactate. (S)-2-Acetolactate + CO2 <=> 2 Pyruvate (R00226, EC 2.2.1.6). Catalysed by acetolactate synthase I/II/III large subunit: EXN22_08375, EXN22_22150, EXN22_23660; acetolactate synthase I/III small subunit: ilvN (EXN22_23655).
2) (S)-2-Acetolactate <=> 3-Hydroxy-3-methyl-2-oxobutanoic acid (R05071, EC 1.1.1.86). Catalysed by ketol-acid reductoisomerase: ilvC (EXN22_23650).
3) 3-Hydroxy-3-methyl-2-oxobutanoic acid <=> (R)-2,3-Dihydroxy-3-methylbutanoate. (R)-2,3-Dihydroxy-3-methylbutanoate + NADP+ <=> 3-Hydroxy-3-methyl-2-oxobutanoic acid + NADPH + H+ (R04440, EC 1.1.1.86). Catalysed by ketol-acid reductoisomerase: ilvC.
- Alternative to steps 2-3: (S)-2-Acetolactate => (R)-2,3-Dihydroxy-3-methylbutanoate. (R)-2,3-Dihydroxy-3-methylbutanoate + NADP+ <=> (S)-2-Acetolactate + NADPH + H+ (R04439, EC 1.1.1.86). Catalysed by ketol-acid reductoisomerase: ilvC.
4) (R)-2,3-Dihydroxy-3-methylbutanoate <=> 3-Methyl-2-oxobutanoic acid. (R)-2,3-Dihydroxy-3-methylbutanoate <=> 3-Methyl-2-oxobutanoic acid + H2O (R04441, EC 4.2.1.9). Catalysed by dihydroxy-acid dehydratase: EXN22_02715.
5) 3-Methyl-2-oxobutanoic acid <=> L-Valine. L-Valine + 2-Oxoglutarate <=> 3-Methyl-2-oxobutanoic acid + L-Glutamate (R01214, EC 2.6.1.42). Catalysed by branched-chain amino acid aminotransferase: EXN22_18320.
6) New starting compound: 2-Oxobutanoate <=> (S)-2-Aceto-2-hydroxybutanoate. Pyruvate + 2-Oxobutanoate <=> (S)-2-Aceto-2-hydroxybutanoate + CO2 (R08648, EC 2.2.1.6). Catalysed by acetolactate synthase I/II/III large subunit: EXN22_08375, EXN22_22150, EXN22_23660; acetolactate synthase I/III small subunit: ilvN.
7) (S)-2-Aceto-2-hydroxybutanoate <=> (R)-3-Hydroxy-3-methyl-2-oxopentanoate (R05069, EC 1.1.1.86). Catalysed by ketol-acid reductoisomerase: ilvC.
8) (R)-3-Hydroxy-3-methyl-2-oxopentanoate <=> (R)-2,3-Dihydroxy-3-methylpentanoate. (R)-2,3-Dihydroxy-3-methylpentanoate + NADP+ <=> (R)-3-Hydroxy-3-methyl-2-oxopentanoate + NADPH + H+ (R05068, EC 1.1.1.86). Catalysed by ketol-acid reductoisomerase: ilvC.
9) (R)-2,3-Dihydroxy-3-methylpentanoate <=> (S)-3-Methyl-2-oxopentanoic acid. (R)-2,3-Dihydroxy-3-methylpentanoate <=> (S)-3-Methyl-2-oxopentanoic acid + H2O (R05070, EC 4.2.1.9). Catalysed by dihydroxy-acid dehydratase: EXN22_02715.
10) (S)-3-Methyl-2-oxopentanoic acid <=> L-Isoleucine. L-Isoleucine + 2-Oxoglutarate <=> (S)-3-Methyl-2-oxopentanoic acid + L-Glutamate (R02199, EC 2.6.1.42). Catalysed by branched-chain amino acid aminotransferase: EXN22_18320.

[Reaction sequence 2]
1) GTP <=> 2,5-Diamino-6-(5-phospho-D-ribosylamino)pyrimidin-4(3H)-one. GTP + 4 H2O <=> Formate + 2,5-Diamino-6-(5-phospho-D-ribosylamino)pyrimidin-4(3H)-one + 2 Orthophosphate (R00425, EC 3.5.4.25). Catalysed by GTP cyclohydrolase II: ribA (EXN22_17165), ribA (EXN22_24515); 3,4-dihydroxy 2-butanone 4-phosphate synthase / GTP cyclohydrolase II: ribB (EXN22_24545).
2) 2,5-Diamino-6-(5-phospho-D-ribosylamino)pyrimidin-4(3H)-one <=> 5-Amino-6-(5'-phosphoribosylamino)uracil. 2,5-Diamino-6-(5-phospho-D-ribosylamino)pyrimidin-4(3H)-one + H2O <=> 5-Amino-6-(5'-phosphoribosylamino)uracil + Ammonia (R03459, EC 3.5.4.26). Catalysed by diaminohydroxyphosphoribosylaminopyrimidine deaminase / 5-amino-6-(5-phosphoribosylamino)uracil reductase: ribD (EXN22_24555).
3) 5-Amino-6-(5'-phosphoribosylamino)uracil <=> 5-Amino-6-(5'-phospho-D-ribitylamino)uracil. 5-Amino-6-(5'-phospho-D-ribitylamino)uracil + NADP+ <=> 5-Amino-6-(5'-phosphoribosylamino)uracil + NADPH + H+ (R03458, EC 1.1.1.193). Catalysed by diaminohydroxyphosphoribosylaminopyrimidine deaminase / 5-amino-6-(5-phosphoribosylamino)uracil reductase: ribD.
4) 5-Amino-6-(5'-phospho-D-ribitylamino)uracil <=> 5-Amino-6-(1-D-ribitylamino)uracil. 5-Amino-6-(5'-phospho-D-ribitylamino)uracil + H2O <=> 5-Amino-6-(1-D-ribitylamino)uracil + Orthophosphate (R07280, EC 3.1.3.104). Catalysed by FMN hydrolase / 5-amino-6-(5-phospho-D-ribitylamino)uracil phosphatase: EXN22_00695.
5) New starting compound: D-Ribulose 5-phosphate <=> L-3,4-Dihydroxybutan-2-one 4-phosphate. D-Ribulose 5-phosphate <=> L-3,4-Dihydroxybutan-2-one 4-phosphate + Formate (R07281, EC 4.1.99.12). Catalysed by 3,4-dihydroxy 2-butanone 4-phosphate synthase: ribB (EXN22_24465); 3,4-dihydroxy 2-butanone 4-phosphate synthase / GTP cyclohydrolase II: ribB.
6) 5-Amino-6-(1-D-ribitylamino)uracil + L-3,4-Dihydroxybutan-2-one 4-phosphate <=> 6,7-Dimethyl-8-(D-ribityl)lumazine. 5-Amino-6-(1-D-ribitylamino)uracil + L-3,4-Dihydroxybutan-2-one 4-phosphate <=> 6,7-Dimethyl-8-(D-ribityl)lumazine + 2 H2O + Orthophosphate (R04457, EC 2.5.1.78). Catalysed by 6,7-dimethyl-8-ribityllumazine synthase: EXN22_08920, EXN22_24540.
7) 6,7-Dimethyl-8-(D-ribityl)lumazine <=> Riboflavin. 2 6,7-Dimethyl-8-(D-ribityl)lumazine <=> Riboflavin + 5-Amino-6-(1-D-ribitylamino)uracil (R00066, EC 2.5.1.9). Catalysed by riboflavin synthase: EXN22_24550.
8) Riboflavin <=> FMN. ATP + Riboflavin <=> ADP + FMN (R00549, EC 2.7.1.26). Catalysed by riboflavin kinase / FMN adenylyltransferase: EXN22_23570.
9) FMN <=> FAD. ATP + FMN <=> Diphosphate + FAD (R00161, EC 2.7.7.2). Catalysed by riboflavin kinase / FMN adenylyltransferase: EXN22_23570.

[Reaction sequence 3 (genes listed for only part of it)]
1) 5-Phospho-alpha-D-ribose 1-diphosphate <=> 1-(5-Phospho-D-ribosyl)-ATP. 1-(5-Phospho-D-ribosyl)-ATP + Diphosphate <=> ATP + 5-Phospho-alpha-D-ribose 1-diphosphate (R01071, EC 2.4.2.17). Catalysed by ATP phosphoribosyltransferase: EXN22_06505; ATP phosphoribosyltransferase regulatory subunit: EXN22_04020.
2) 1-(5-Phospho-D-ribosyl)-ATP <=> Phosphoribosyl-AMP. 1-(5-Phospho-D-ribosyl)-ATP + H2O <=> Phosphoribosyl-AMP + Diphosphate (R04035, EC 3.6.1.31). Catalysed by phosphoribosyl-ATP pyrophosphohydrolase: EXN22_03405.
3) Phosphoribosyl-AMP <=> 5-(5-Phospho-D-ribosylaminoformimino)-1-(5-phosphoribosyl)-imidazole-4-carboxamide. Phosphoribosyl-AMP + H2O <=> 5-(5-Phospho-D-ribosylaminoformimino)-1-(5-phosphoribosyl)-imidazole-4-carboxamide (R04037, EC 3.5.4.19). Catalysed by phosphoribosyl-AMP cyclohydrolase: hisI (EXN22_03410).
4) 5-(5-Phospho-D-ribosylaminoformimino)-1-(5-phosphoribosyl)-imidazole-4-carboxamide <=> N-(5'-Phospho-D-1'-ribulosylformimino)-5-amino-1-(5''-phospho-D-ribosyl)-4-imidazolecarboxamide (R04640, EC 5.3.1.16). Catalysed by phosphoribosylformimino-5-aminoimidazole carboxamide ribotide isomerase: hisA (EXN22_25810).
5) N-(5'-Phospho-D-1'-ribulosylformimino)-5-amino-1-(5''-phospho-D-ribosyl)-4-imidazolecarboxamide <=> D-erythro-1-(Imidazol-4-yl)glycerol 3-phosphate. N-(5'-Phospho-D-1'-ribulosylformimino)-5-amino-1-(5''-phospho-D-ribosyl)-4-imidazolecarboxamide + L-Glutamine <=> D-erythro-1-(Imidazol-4-yl)glycerol 3-phosphate + 1-(5'-Phosphoribosyl)-5-amino-4-imidazolecarboxamide + L-Glutamate (R04558, EC 4.3.2.10). Catalysed by imidazole glycerol-phosphate synthase subunit HisF: hisF (EXN22_25805); imidazole glycerol-phosphate synthase subunit HisH: hisH (EXN22_25820).
6) D-erythro-1-(Imidazol-4-yl)glycerol 3-phosphate <=> 3-(Imidazol-4-yl)-2-oxopropyl phosphate. D-erythro-1-(Imidazol-4-yl)glycerol 3-phosphate <=> 3-(Imidazol-4-yl)-2-oxopropyl phosphate + H2O (R03457, EC 4.2.1.19). Catalysed by imidazoleglycerol-phosphate dehydratase: hisB (EXN22_25825).
7) 3-(Imidazol-4-yl)-2-oxopropyl phosphate <=> L-Histidinol phosphate. L-Histidinol phosphate + 2-Oxoglutarate <=> 3-(Imidazol-4-yl)-2-oxopropyl phosphate + L-Glutamate (R03243, EC 2.6.1.9). Catalysed by histidinol-phosphate aminotransferase: EXN22_06515.
8) L-Histidinol phosphate <=> L-Histidinol. Reaction R03013. No gene is listed for this step.
9) L-Histidinol <=> L-Histidinal. L-Histidinol + NAD+ <=> L-Histidinal + NADH + H+ (R03012, EC 1.1.1.23). Catalysed by histidinol dehydrogenase: hisD (EXN22_06510).
10) L-Histidinal <=> L-Histidine. L-Histidinal + H2O + NAD+ <=> L-Histidine + NADH + H+ (R01163, EC 1.1.1.23). Catalysed by histidinol dehydrogenase: hisD.

[Reaction sequence 4]
1) Chorismate <=> 4-Hydroxybenzoate. 4-Hydroxybenzoate + Pyruvate <=> Chorismate (R01302, EC 4.1.3.40). Catalysed by chorismate lyase: EXN22_01065.
2) 4-Hydroxybenzoate + all-trans-Polyprenyl diphosphate <=> 4-Hydroxy-3-polyprenylbenzoate. all-trans-Polyprenyl diphosphate + 4-Hydroxybenzoate <=> 4-Hydroxy-3-polyprenylbenzoate + Diphosphate (R05000, EC 2.5.1.39). Catalysed by 4-hydroxybenzoate polyprenyltransferase: EXN22_01070.
3) 4-Hydroxy-3-polyprenylbenzoate <=> 2-Polyprenylphenol. 2-Polyprenylphenol + CO2 <=> 4-Hydroxy-3-polyprenylbenzoate (R04985, EC 4.1.1.98). Catalysed by 4-hydroxy-3-polyprenylbenzoate decarboxylase: EXN22_00480; flavin prenyltransferase: EXN22_24360.
4) 2-Polyprenylphenol <=> 2-Polyprenyl-6-hydroxyphenol. 2-Polyprenylphenol + NADPH + H+ + Oxygen <=> 2-Polyprenyl-6-hydroxyphenol + NADP+ + H2O (R08768, EC 1.14.13.240). Catalysed by 2-polyprenylphenol 6-hydroxylase: EXN22_00390.
5) 2-Polyprenyl-6-hydroxyphenol <=> 2-Polyprenyl-6-methoxyphenol. 2-Polyprenyl-6-hydroxyphenol + S-Adenosyl-L-methionine <=> 2-Polyprenyl-6-methoxyphenol + S-Adenosyl-L-homocysteine (R08769, EC 2.1.1.222). Catalysed by 2-polyprenyl-6-hydroxyphenyl methylase / 3-demethylubiquinone-9 3-methyltransferase: ubiG (EXN22_20460).
6) 2-Polyprenyl-6-methoxyphenol <=> 2-Methoxy-6-all-trans-polyprenyl-1,4-benzoquinol. 2-Polyprenyl-6-methoxyphenol + Oxygen <=> 2-Methoxy-6-all-trans-polyprenyl-1,4-benzoquinol + H2O (R12658, EC 1.14.13.-). Catalysed by 2-octaprenyl-6-methoxyphenol hydroxylase: EXN22_00400.
7) 2-Methoxy-6-all-trans-polyprenyl-1,4-benzoquinol <=> 5-Methoxy-2-methyl-3-(all-trans-polyprenyl)benzene-1,4-diol. S-Adenosyl-L-methionine + 2-Methoxy-6-all-trans-polyprenyl-1,4-benzoquinol <=> S-Adenosyl-L-homocysteine + 5-Methoxy-2-methyl-3-(all-trans-polyprenyl)benzene-1,4-diol (R09737, EC 2.1.1.201). Catalysed by demethylmenaquinone methyltransferase / 2-methoxy-6-polyprenyl-1,4-benzoquinol methylase: ubiE (EXN22_03425).
8) 5-Methoxy-2-methyl-3-(all-trans-polyprenyl)benzene-1,4-diol <=> 3-Demethylubiquinol. 5-Methoxy-2-methyl-3-(all-trans-polyprenyl)benzene-1,4-diol + Reduced acceptor + Oxygen <=> 3-Demethylubiquinol + Acceptor + H2O (R12067, EC 1.14.99.60). Catalysed by 3-demethoxyubiquinol 3-hydroxylase: coq7 (EXN22_25045).
9) 3-Demethylubiquinol <=> Ubiquinol. S-Adenosyl-L-methionine + 3-Demethylubiquinol <=> S-Adenosyl-L-homocysteine + Ubiquinol (R12657, EC 2.1.1.64). Catalysed by 2-polyprenyl-6-hydroxyphenyl methylase / 3-demethylubiquinone-9 3-methyltransferase: ubiG.

[Reaction sequence 5]
1) Chorismate <=> 4-Hydroxybenzoate. Reaction R01302 (EXN22_01065), as in step 1 of reaction sequence 4.
2) 4-Hydroxybenzoate + all-trans-Polyprenyl diphosphate <=> 4-Hydroxy-3-polyprenylbenzoate. Reaction R05000 (EXN22_01070), as in step 2 of reaction sequence 4.
3) 4-Hydroxy-3-polyprenylbenzoate <=> 2-Polyprenylphenol. Reaction R04985 (EXN22_00480, EXN22_24360), as in step 3 of reaction sequence 4.
4) 2-Polyprenylphenol <=> 2-Polyprenyl-6-hydroxyphenol. 2-Polyprenylphenol + Prephenate + Acceptor <=> 2-Polyprenyl-6-hydroxyphenol + Phenylpyruvate + CO2 + Reduced acceptor (R13439, EC 1.97.1.15). Catalysed by 2-(all-trans-polyprenyl)phenol 6-hydroxylase (prephenate) UbiU: EXN22_12610; 2-(all-trans-polyprenyl)phenol 6-hydroxylase (prephenate) UbiV: EXN22_12615.
5) 2-Polyprenyl-6-hydroxyphenol <=> 2-Polyprenyl-6-methoxyphenol. Reaction R08769 (ubiG), as in step 5 of reaction sequence 4.
6) 2-Polyprenyl-6-methoxyphenol <=> 2-Methoxy-6-all-trans-polyprenyl-1,4-benzoquinol. 2-Polyprenyl-6-methoxyphenol + Prephenate + Acceptor <=> 2-Methoxy-6-all-trans-polyprenyl-1,4-benzoquinol + Phenylpyruvate + CO2 + Reduced acceptor (R13440, EC 1.97.1.15). Catalysed by 2-(all-trans-polyprenyl)phenol 6-hydroxylase (prephenate) UbiU: EXN22_12610; 2-(all-trans-polyprenyl)phenol 6-hydroxylase (prephenate) UbiV: EXN22_12615.
7) 2-Methoxy-6-all-trans-polyprenyl-1,4-benzoquinol <=> 5-Methoxy-2-methyl-3-(all-trans-polyprenyl)benzene-1,4-diol. Reaction R09737 (ubiE), as in step 7 of reaction sequence 4.
8) 5-Methoxy-2-methyl-3-(all-trans-polyprenyl)benzene-1,4-diol <=> 3-Demethylubiquinol. 5-Methoxy-2-methyl-3-(all-trans-polyprenyl)benzene-1,4-diol + Prephenate + Acceptor <=> 3-Demethylubiquinol + Phenylpyruvate + CO2 + Reduced acceptor (R13441, EC 1.97.1.15). Catalysed by 2-(all-trans-polyprenyl)phenol 6-hydroxylase (prephenate) UbiU: EXN22_12610; 2-(all-trans-polyprenyl)phenol 6-hydroxylase (prephenate) UbiV: EXN22_12615.
9) 3-Demethylubiquinol <=> Ubiquinol. Reaction R12657 (ubiG), as in step 9 of reaction sequence 4.

[Reaction sequence 6]
1) Phosphoenolpyruvate + D-Erythrose 4-phosphate <=> 2-Dehydro-3-deoxy-D-arabino-heptonate 7-phosphate. Phosphoenolpyruvate + D-Erythrose 4-phosphate + H2O <=> 2-Dehydro-3-deoxy-D-arabino-heptonate 7-phosphate + Orthophosphate (R01826, EC 2.5.1.54). Catalysed by 3-deoxy-7-phosphoheptulonate synthase: EXN22_14435, EXN22_18485, EXN22_20005.
2) 2-Dehydro-3-deoxy-D-arabino-heptonate 7-phosphate <=> 3-Dehydroquinate. 2-Dehydro-3-deoxy-D-arabino-heptonate 7-phosphate <=> 3-Dehydroquinate + Orthophosphate (R03083, EC 4.2.3.4). Catalysed by 3-dehydroquinate synthase: EXN22_02965.
3) 3-Dehydroquinate <=> 3-Dehydroshikimate. 3-Dehydroquinate <=> 3-Dehydroshikimate + H2O (R03084, EC 4.2.1.10). Catalysed by 3-dehydroquinate dehydratase II: aroQ (EXN22_04480).
4) 3-Dehydroshikimate <=> Shikimate. Shikimate + NADP+ <=> 3-Dehydroshikimate + NADPH + H+ (R02413, EC 1.1.1.25). Catalysed by shikimate dehydrogenase: EXN22_01715.
5) Shikimate <=> Shikimate 3-phosphate. ATP + Shikimate <=> ADP + Shikimate 3-phosphate (R02412, EC 2.7.1.71). Catalysed by shikimate kinase: aroK (EXN22_02960).
6) Shikimate 3-phosphate <=> 5-O-(1-Carboxyvinyl)-3-phosphoshikimate. Phosphoenolpyruvate + Shikimate 3-phosphate <=> Orthophosphate + 5-O-(1-Carboxyvinyl)-3-phosphoshikimate (R03460, EC 2.5.1.19). Catalysed by 3-phosphoshikimate 1-carboxyvinyltransferase: EXN22_14370; cyclohexadieny/prephenate dehydrogenase / 3-phosphoshikimate 1-carboxyvinyltransferase: EXN22_20430.
7) 5-O-(1-Carboxyvinyl)-3-phosphoshikimate <=> Chorismate. 5-O-(1-Carboxyvinyl)-3-phosphoshikimate <=> Chorismate + Orthophosphate (R01714, EC 4.2.3.5). Catalysed by chorismate synthase: EXN22_20230.

[Reaction sequence 7]
1) Chorismate <=> Anthranilate. Chorismate + Ammonia <=> Anthranilate + Pyruvate + H2O (R00985, EC 4.1.3.27). Catalysed by anthranilate synthase component I: EXN22_25095; anthranilate synthase component II: EXN22_25085. Alternatively: Chorismate + L-Glutamine <=> Anthranilate + Pyruvate + L-Glutamate (R00986, EC 4.1.3.27). Catalysed by anthranilate synthase component I: EXN22_25095; anthranilate synthase component II: EXN22_25085.
2) Anthranilate <=> N-(5-Phospho-D-ribosyl)anthranilate. N-(5-Phospho-D-ribosyl)anthranilate + Diphosphate <=> Anthranilate + 5-Phospho-alpha-D-ribose 1-diphosphate (R01073, EC 2.4.2.18). Catalysed by anthranilate phosphoribosyltransferase: trpD (EXN22_25080).
3) N-(5-Phospho-D-ribosyl)anthranilate <=> 1-(2-Carboxyphenylamino)-1-deoxy-D-ribulose 5-phosphate (R03509, EC 5.3.1.24). Catalysed by phosphoribosylanthranilate isomerase: EXN22_19595.
4) 1-(2-Carboxyphenylamino)-1-deoxy-D-ribulose 5-phosphate <=> Indoleglycerol phosphate. 1-(2-Carboxyphenylamino)-1-deoxy-D-ribulose 5-phosphate <=> Indoleglycerol phosphate + CO2 + H2O (R03508, EC 4.1.1.48). Catalysed by indole-3-glycerol phosphate synthase: trpC (EXN22_25075).
5) Indoleglycerol phosphate <=> L-Tryptophan. L-Serine + Indoleglycerol phosphate <=> L-Tryptophan + D-Glyceraldehyde 3-phosphate + H2O (R02722, EC 4.2.1.20). Catalysed by tryptophan synthase alpha chain: EXN22_01725; tryptophan synthase beta chain: trpB (EXN22_01730).

[Reaction sequence 8]
1) Acetyl-CoA + Oxaloacetate <=> Citrate. Citrate + CoA <=> Acetyl-CoA + H2O + Oxaloacetate (R00351, EC 2.3.3.1, 2.3.3.5). Catalysed by citrate synthase: gltA (EXN22_09955); 2-methylcitrate synthase: EXN22_18405.
2) Citrate <=> cis-Aconitate. Citrate <=> cis-Aconitate + H2O (R01325, EC 4.2.1.3). Catalysed by aconitate hydratase: acnA (EXN22_19050); aconitate hydratase 2 / 2-methylisocitrate dehydratase: acnB (EXN22_18385).
3) cis-Aconitate <=> Isocitrate. Isocitrate <=> cis-Aconitate + H2O (R01900, EC 4.2.1.3). Catalysed by aconitate hydratase: acnA; aconitate hydratase 2 / 2-methylisocitrate dehydratase: acnB.
4) Isocitrate <=> Glyoxylate. Isocitrate <=> Succinate + Glyoxylate (R00479, EC 4.1.3.1). Catalysed by isocitrate/methylisocitrate lyase: aceA (EXN22_11015).
5) Acetyl-CoA + Glyoxylate <=> (S)-Malate. (S)-Malate + CoA <=> Acetyl-CoA + H2O + Glyoxylate (R00472, EC 2.3.3.9). Catalysed by malate synthase: EXN22_25450.
6) (S)-Malate <=> Oxaloacetate. (S)-Malate + NAD+ <=> Oxaloacetate + NADH + H+ (R00342, EC 1.1.1.37). Catalysed by malate dehydrogenase: EXN22_13150.

[Reaction sequence 9]
1) L-Aspartate <=> 4-Phospho-L-aspartate. ATP + L-Aspartate <=> ADP + 4-Phospho-L-aspartate (R00480, EC 2.7.2.4). Catalysed by aspartate kinase: EXN22_08930.
2) 4-Phospho-L-aspartate <=> L-Aspartate 4-semialdehyde. L-Aspartate 4-semialdehyde + Orthophosphate + NADP+ <=> 4-Phospho-L-aspartate + NADPH + H+ (R02291, EC 1.2.1.11). Catalysed by aspartate-semialdehyde dehydrogenase: asd (EXN22_19615).
3) L-Aspartate 4-semialdehyde <=> L-Homoserine. L-Homoserine + NAD+ <=> L-Aspartate 4-semialdehyde + NADH + H+ (R01773, EC 1.1.1.3). Catalysed by homoserine dehydrogenase: EXN22_07075. Alternatively: L-Homoserine + NADP+ <=> L-Aspartate 4-semialdehyde + NADPH + H+ (R01775, EC 1.1.1.3). Catalysed by homoserine dehydrogenase: EXN22_07075.
4) L-Homoserine <=> O-Phospho-L-homoserine. ATP + L-Homoserine <=> ADP + O-Phospho-L-homoserine (R01771, EC 2.7.1.39). Catalysed by phosphoserine / homoserine phosphotransferase: thrH (EXN22_18440); homoserine kinase type II: EXN22_01925.
5) O-Phospho-L-homoserine <=> L-Threonine. O-Phospho-L-homoserine + H2O <=> L-Threonine + Orthophosphate (R01466, EC 4.2.3.1). Catalysed by threonine synthase: EXN22_07080.

[Reaction sequence 10]
1) 3-Methyl-2-oxobutanoic acid + Acetyl-CoA <=> alpha-Isopropylmalate. alpha-Isopropylmalate + CoA <=> Acetyl-CoA + 3-Methyl-2-oxobutanoic acid + H2O (R01213, EC 2.3.3.13). Catalysed by 2-isopropylmalate synthase: leuA (EXN22_06790).
2) alpha-Isopropylmalate <=> (2R,3S)-3-Isopropylmalate. alpha-Isopropylmalate <=> 2-Isopropylmaleate + H2O (R03968, EC 4.2.1.33). Catalysed by 3-isopropylmalate/(R)-2-methylmalate dehydratase large subunit: leuC (EXN22_19635); 3-isopropylmalate/(R)-2-methylmalate dehydratase small subunit: leuD (EXN22_19630). Then: (2R,3S)-3-Isopropylmalate <=> 2-Isopropylmaleate + H2O (R04001, EC 4.2.1.33). Catalysed by 3-isopropylmalate/(R)-2-methylmalate dehydratase large subunit: leuC; 3-isopropylmalate/(R)-2-methylmalate dehydratase small subunit: leuD.
3) (2R,3S)-3-Isopropylmalate => 4-Methyl-2-oxopentanoate. (2R,3S)-3-Isopropylmalate + NAD+ <=> (2S)-2-Isopropyl-3-oxosuccinate + NADH + H+ (R04426, EC 1.1.1.85). Catalysed by 3-isopropylmalate dehydrogenase: leuB (EXN22_19620). Then: 4-Methyl-2-oxopentanoate + CO2 <=> (2S)-2-Isopropyl-3-oxosuccinate (R01652). Non-enzymatic.

[Reaction sequence 11]
1) D-Glucose 1-phosphate <=> dTDP-glucose. dTTP + D-Glucose 1-phosphate <=> Diphosphate + dTDP-glucose (R02328, EC 2.7.7.24). Catalysed by glucose-1-phosphate thymidylyltransferase: rfbA (EXN22_00015).
2) dTDP-glucose <=> dTDP-4-oxo-6-deoxy-D-glucose. dTDP-glucose <=> dTDP-4-oxo-6-deoxy-D-glucose + H2O (R06513, EC 4.2.1.46). Catalysed by dTDP-glucose 4,6-dehydratase: rfbB (EXN22_00010), EXN22_02355.
3) dTDP-4-oxo-6-deoxy-D-glucose <=> dTDP-4-dehydro-beta-L-rhamnose (R06514, EC 5.1.3.13). Catalysed by dTDP-4-dehydrorhamnose 3,5-epimerase: rfbC (EXN22_20395).
4) dTDP-4-dehydro-beta-L-rhamnose <=> dTDP-L-rhamnose. dTDP-L-rhamnose + NADP+ <=> dTDP-4-dehydro-beta-L-rhamnose + NADPH + H+ (R02777, EC 1.1.1.133). Catalysed by dTDP-4-dehydrorhamnose reductase: rfbD (EXN22_00020), EXN22_24615.

[Reaction sequence 12]
1) Chorismate <=> Prephenate (R01715, EC 5.4.99.5). Catalysed by chorismate mutase: EXN22_03250; chorismate mutase / prephenate dehydratase: pheA (EXN22_20435).
2) Prephenate <=> Phenylpyruvate. Prephenate <=> Phenylpyruvate + H2O + CO2 (R01373, EC 4.2.1.51). Catalysed by chorismate mutase / prephenate dehydratase: pheA.
3) Phenylpyruvate <=> L-Phenylalanine. L-Phenylalanine + 2-Oxoglutarate <=> Phenylpyruvate + L-Glutamate (R00694, EC 2.6.1.1, 2.6.1.57, 2.6.1.9). Catalysed by aspartate aminotransferase: EXN22_08830; histidinol-phosphate aminotransferase: EXN22_06515; aromatic-amino-acid transaminase: EXN22_15130, EXN22_19715.

[Reaction sequence 13]
1) Chorismate <=> Prephenate. Reaction R01715 (EXN22_03250, pheA), as in step 1 of reaction sequence 12.
2) Prephenate <=> L-Arogenate. Oxaloacetate + L-Arogenate <=> L-Aspartate + Prephenate (R01731, EC 2.6.1.57). Catalysed by aromatic-amino-acid transaminase: EXN22_15130, EXN22_19715.
3) L-Arogenate <=> L-Tyrosine. L-Arogenate + NAD+ <=> L-Tyrosine + CO2 + NADH + H+ (R00732, EC 1.3.1.43). Catalysed by cyclohexadieny/prephenate dehydrogenase / 3-phosphoshikimate 1-carboxyvinyltransferase: EXN22_20430.

[Reaction sequence 14]
1) L-Serine <=> O-Acetyl-L-serine. L-Serine + Acetyl-CoA <=> O-Acetyl-L-serine + CoA (R00586, EC 2.3.1.30). Catalysed by serine O-acetyltransferase: EXN22_00215, cysE (EXN22_06035), EXN22_20345.
2) O-Acetyl-L-serine + Hydrogen sulfide <=> L-Cysteine. O-Acetyl-L-serine + Hydrogen sulfide <=> L-Cysteine + Acetate (R00897, EC 2.5.1.47). Catalysed by cysteine synthase: cysK (EXN22_08310), EXN22_21350.

[Reaction sequence 15 (genes listed for only part of it)]
1) L-Glutamate <=> L-Glutamyl-tRNA(Glu). tRNA(Glu) + L-Glutamate + ATP <=> L-Glutamyl-tRNA(Glu) + Diphosphate + AMP (R05578, EC 6.1.1.17). Catalysed by glutamyl-tRNA synthetase: EXN22_19695.
2) L-Glutamyl-tRNA(Glu) <=> (S)-4-Amino-5-oxopentanoate. L-Glutamyl-tRNA(Glu) + NADPH + H+ <=> (S)-4-Amino-5-oxopentanoate + tRNA(Glu) + NADP+ (R04109, EC 1.2.1.70). Catalysed by glutamyl-tRNA reductase: EXN22_05370.
3) (S)-4-Amino-5-oxopentanoate <=> 5-Aminolevulinate. 5-Aminolevulinate <=> (S)-4-Amino-5-oxopentanoate (R02272, EC 5.4.3.8). Catalysed by glutamate-1-semialdehyde 2,1-aminomutase: hemL (EXN22_24165).
4) 5-Aminolevulinate <=> Porphobilinogen. 2 5-Aminolevulinate <=> Porphobilinogen + 2 H2O (R00036, EC 4.2.1.24). Catalysed by porphobilinogen synthase: hemB (EXN22_00505).
5) Porphobilinogen <=> Hydroxymethylbilane. 4 Porphobilinogen + H2O <=> Hydroxymethylbilane + 4 Ammonia (R00084, EC 2.5.1.61). Catalysed by hydroxymethylbilane synthase: hemC (EXN22_00610).
6) Hydroxymethylbilane <=> Uroporphyrinogen III. Reaction R03165. No gene is listed for this step.
7) Uroporphyrinogen III <=> Coproporphyrinogen III. Uroporphyrinogen III <=> Coproporphyrinogen III + 4 CO2 (R03197, EC 4.1.1.37). Catalysed by uroporphyrinogen decarboxylase: EXN22_02990, EXN22_13310.
8) Coproporphyrinogen III <=> Protoporphyrinogen IX. Coproporphyrinogen III + Oxygen <=> Protoporphyrinogen IX + 2 CO2 + 2 H2O (R03220, EC 1.3.3.3). Catalysed by coproporphyrinogen III oxidase: EXN22_01710. Alternatively: Coproporphyrinogen III + 2 S-Adenosyl-L-methionine <=> Protoporphyrinogen IX + 2 CO2 + 2 L-Methionine + 2 5'-Deoxyadenosine (R06895, EC 1.3.98.3). Catalysed by oxygen-independent coproporphyrinogen III oxidase: hemN (EXN22_09715), EXN22_12475, hemN (EXN22_12480).
9) Protoporphyrinogen IX => Protoporphyrin. Protoporphyrinogen IX + 3 Acceptor <=> Protoporphyrin + 3 Reduced acceptor (R12605, EC 1.3.99.-). Catalysed by protoporphyrinogen IX oxidase: hemJ (EXN22_25020).
10) Protoporphyrin <=> Heme. Protoporphyrin + Fe2+ <=> Heme + 2 H+ (R00310, EC 4.98.1.1). Catalysed by protoporphyrin/coproporphyrin ferrochelatase: EXN22_05430.

[Reaction sequence 16 (genes listed for only part of it)]
1) D-Glyceraldehyde 3-phosphate + Pyruvate <=> 1-Deoxy-D-xylulose 5-phosphate. Pyruvate + D-Glyceraldehyde 3-phosphate <=> 1-Deoxy-D-xylulose 5-phosphate + CO2 (R05636, EC 2.2.1.7). Catalysed by 1-deoxy-D-xylulose-5-phosphate synthase: EXN22_24495.
2) 1-Deoxy-D-xylulose 5-phosphate <=> 2-C-Methyl-D-erythritol 4-phosphate. 2-C-Methyl-D-erythritol 4-phosphate + NADP+ <=> 1-Deoxy-D-xylulose 5-phosphate + NADPH + H+ (R05688, EC 1.1.1.267). Catalysed by 1-deoxy-D-xylulose-5-phosphate reductoisomerase: EXN22_07440.
3) 2-C-Methyl-D-erythritol 4-phosphate <=> 4-(Cytidine 5'-diphospho)-2-C-methyl-D-erythritol. 2-C-Methyl-D-erythritol 4-phosphate + CTP <=> 4-(Cytidine 5'-diphospho)-2-C-methyl-D-erythritol + Diphosphate (R05633, EC 2.7.7.60). Catalysed by 2-C-methyl-D-erythritol 4-phosphate cytidylyltransferase: EXN22_07520, EXN22_16535.
4) 4-(Cytidine 5'-diphospho)-2-C-methyl-D-erythritol <=> 2-Phospho-4-(cytidine 5'-diphospho)-2-C-methyl-D-erythritol. 4-(Cytidine 5'-diphospho)-2-C-methyl-D-erythritol + ATP <=> 2-Phospho-4-(cytidine 5'-diphospho)-2-C-methyl-D-erythritol + ADP (R05634, EC 2.7.1.148). Catalysed by 4-diphosphocytidyl-2-C-methyl-D-erythritol kinase: EXN22_05355.
5) 2-Phospho-4-(cytidine 5'-diphospho)-2-C-methyl-D-erythritol <=> 2-C-Methyl-D-erythritol 2,4-cyclodiphosphate. 2-Phospho-4-(cytidine 5'-diphospho)-2-C-methyl-D-erythritol <=> 2-C-Methyl-D-erythritol 2,4-cyclodiphosphate + CMP (R05637, EC 4.6.1.12). Catalysed by 2-C-methyl-D-erythritol 2,4-cyclodiphosphate synthase: EXN22_07545.
6) 2-C-Methyl-D-erythritol 2,4-cyclodiphosphate <=> 1-Hydroxy-2-methyl-2-butenyl 4-diphosphate. 2-C-Methyl-D-erythritol 2,4-cyclodiphosphate + 2 Reduced ferredoxin <=> 1-Hydroxy-2-methyl-2-butenyl 4-diphosphate + H2O + 2 Oxidized ferredoxin (R08689, EC 1.17.7.1). Catalysed by (E)-4-hydroxy-3-methylbut-2-enyl-diphosphate synthase: EXN22_06100. Alternatively: 1-Hydroxy-2-methyl-2-butenyl 4-diphosphate + H2O + Oxidized flavodoxin <=> 2-C-Methyl-D-erythritol 2,4-cyclodiphosphate + Reduced flavodoxin (R10859, EC 1.17.7.3). Catalysed by (E)-4-hydroxy-3-methylbut-2-enyl-diphosphate synthase: EXN22_06100.
7) 1-Hydroxy-2-methyl-2-butenyl 4-diphosphate <=> Isopentenyl diphosphate. 1-Hydroxy-2-methyl-2-butenyl 4-diphosphate + 2 Reduced ferredoxin + 2 H+ <=> Isopentenyl diphosphate + 2 Oxidized ferredoxin + H2O (R05884, EC 1.17.7.4). Catalysed by 4-hydroxy-3-methylbut-2-en-1-yl diphosphate reductase: EXN22_23550.
8) Isopentenyl diphosphate <=> Dimethylallyl diphosphate. Reaction R01123. No gene is listed for this step.

[Reaction sequence 17 (genes listed for only part of it)]
1) L-Aspartate <=> 4-Phospho-L-aspartate. Reaction R00480 (EXN22_08930), as in step 1 of reaction sequence 9.
2) 4-Phospho-L-aspartate <=> L-Aspartate 4-semialdehyde. Reaction R02291 (asd), as in step 2 of reaction sequence 9.
3) L-Aspartate 4-semialdehyde <=> (2S,4S)-4-Hydroxy-2,3,4,5-tetrahydrodipicolinate. L-Aspartate 4-semialdehyde + Pyruvate <=> (2S,4S)-4-Hydroxy-2,3,4,5-tetrahydrodipicolinate + H2O (R10147, EC 4.3.3.7). Catalysed by 4-hydroxy-tetrahydrodipicolinate synthase: EXN22_08045, EXN22_12830.
4) (2S,4S)-4-Hydroxy-2,3,4,5-tetrahydrodipicolinate <=> 2,3,4,5-Tetrahydrodipicolinate. 2,3,4,5-Tetrahydrodipicolinate + NAD+ + H2O <=> (2S,4S)-4-Hydroxy-2,3,4,5-tetrahydrodipicolinate + NADH + H+ (R04198, EC 1.17.1.8). Catalysed by 4-hydroxy-tetrahydrodipicolinate reductase: EXN22_23905. Alternatively: 2,3,4,5-Tetrahydrodipicolinate + NADP+ + H2O <=> (2S,4S)-4-Hydroxy-2,3,4,5-tetrahydrodipicolinate + NADPH + H+ (R04199, EC 1.17.1.8). Catalysed by 4-hydroxy-tetrahydrodipicolinate reductase: EXN22_23905.
5) 2,3,4,5-Tetrahydrodipicolinate <=> LL-2,6-Diaminoheptanedioate. Reaction R07613. No gene is listed for this step.
6) LL-2,6-Diaminoheptanedioate <=> meso-2,6-Diaminoheptanedioate (R02735, EC 5.1.1.7). Catalysed by diaminopimelate epimerase: EXN22_00680, dapF (EXN22_13125).
7) meso-2,6-Diaminoheptanedioate <=> L-Lysine. meso-2,6-Diaminoheptanedioate <=> L-Lysine + CO2 (R00451, EC 4.1.1.20). Catalysed by diaminopimelate decarboxylase: lysA (EXN22_00675), EXN22_13290.

[Reaction sequence 18]
1) L-Glutamyl-tRNA(Glu) <=> (S)-4-Amino-5-oxopentanoate. Reaction R04109 (EXN22_05370), as in step 2 of reaction sequence 15.
2) (S)-4-Amino-5-oxopentanoate <=> 5-Aminolevulinate. Reaction R02272 (hemL), as in step 3 of reaction sequence 15.

This pathway is Biosynthesis of secondary metabolites - Pseudomonas tructae.
KEGG pathway ptk01110
Class: Pathway map
